ModelinRefCondition_lipidAds_c (bgoli/cbmpy-dev): Oxidative Phosphorylation
Organism: an organism or community that the file does not name
16 reactions.
The model file names no subsystems; reactions are grouped by the subsystem or pathway that their identifiers have in BiGG, VMH, KEGG or MetaCyc, so a group may be only a fragment of its pathway.

- 3 ADP [cytosol] + 3 Phosphate [cytosol] + 14 H+ [periplasm] => 3 ATP [cytosol] + 11 H+ [cytosol] + 3 H2O [cytosol]. ATP synthase (four protons for one ATP) (periplasm) (EC 3.6.3.14), no gene assigned.
- 4 H+ [cytosol] + NADPH [cytosol] + Plastoquinone [thylakoid lumen] => NADP+ [cytosol] + 3 H+ [thylakoid lumen] + Plastoquinol [thylakoid lumen]. NAD(P)H dehydrogenase (plastoquinone-8 & 3 protons) (tilacoide), no gene assigned.
- NAD+ + NADPH => NADH + NADP+ in the cytosol. NAD transhydrogenase (EC 1.6.1.1, 1.6.1.2, 1.6.1.3), no gene assigned.
- H+ + NADPH + Oxidized thioredoxin => NADP+ + Reduced thioredoxin in the cytosol. thioredoxin reductase (NADPH) (EC 1.6.4.5, 1.8.1.9), no gene assigned.
- 4 H+ [cytosol] + NADH [cytosol] + Plastoquinone [thylakoid lumen] => NAD+ [cytosol] + 3 H+ [thylakoid lumen] + Plastoquinol [thylakoid lumen]. NAD(P)H dehydrogenase (plastoquinone-8 & 3 protons) (tilacoide), no gene assigned.
- Ubiquinone-8 [cytosol] + FADH2 [extracellular space] <=> Ubiquinol-8 [cytosol] + FAD [cytosol]. Succinate dehyrdogenase, no gene assigned.
- 3 ADP [cytosol] + 3 Phosphate [cytosol] + 14 H+ [thylakoid lumen] => 3 ATP [cytosol] + 11 H+ [cytosol] + 3 H2O [cytosol]. ATP synthetase(u), no gene assigned.
- H+ [cytosol] + NADH [cytosol] + Plastoquinone [thylakoid lumen] => NAD+ [cytosol] + Plastoquinol [thylakoid lumen]. NADH dehydrogenase 2 (plastoquinone-8) (tilacoide), no gene assigned.
- H+ + NADH + Ubiquinone-8 => NAD+ + Ubiquinol-8 in the cytosol. NADH dehydrogenase (ubiquinone-8 ), no gene assigned.
- 4 H+ [cytosol] + NADPH [cytosol] + Plastoquinone [periplasm] => NADP+ [cytosol] + 3 H+ [periplasm] + Plastoquinol [periplasm]. NAD(P)H dehydrogenase (plastoquinone-8 & 3 protons) (periplasm), no gene assigned.
- 2 H+ [cytosol] + Plastoquinol [periplasm] + 2 Ferricytochrome c6 [periplasm] => 4 H+ [periplasm] + Plastoquinone [periplasm] + 2 Ferrocytochrome c6 [periplasm]. cytochrome b6/f complex periplasm, no gene assigned.
- 4 H+ [cytosol] + 2 Ferrocytochrome c6 [periplasm] + 0.5 O2 [periplasm] => 2 H+ [periplasm] + 2 Ferricytochrome c6 [periplasm] + H2O [periplasm]. cytochrome c oxidase, synechocystis (2 protons), no gene assigned.
- 4 H+ [cytosol] + NADH [cytosol] + Plastoquinone [periplasm] => NAD+ [cytosol] + 3 H+ [periplasm] + Plastoquinol [periplasm]. NAD(P)H dehydrogenase (plastoquinone-8 & 3 protons) (periplasm), no gene assigned.
- Plastoquinol + 0.5 O2 => Plastoquinone + H2O in the periplasm. cytochrome oxidase bd (plastocianine-8_ 2 protons) (periplasm), no gene assigned.
- 2 H+ [cytosol] + 2 Plastocyanin(Cu2+) [periplasm] + Plastoquinol [periplasm] => 4 H+ [periplasm] + 2 Plastocyanin(Cu+) [periplasm] + Plastoquinone [periplasm]. cytochrome b6/f complex periplasm, no gene assigned.
- 4 H+ [cytosol] + 2 Plastocyanin(Cu+) [periplasm] + 0.5 O2 [periplasm] => 2 H+ [periplasm] + 2 Plastocyanin(Cu2+) [periplasm] + H2O [periplasm]. cytochrome c oxidase, synechocystis (2 protons periplasm), no gene assigned.